Model Exported from COBRA Toolbox (emilpaulitz/PCM): MetaCyc:NAD(P)/NADPH interconversion
Organism: an organism or community that the file does not name
3 reactions and 7 genes.

1. NADPH:NAD+ oxidoreductase
   Nicotinamide adenine dinucleotide + Nicotinamide adenine dinucleotide phosphate - reduced <-> Nicotinamide adenine dinucleotide - reduced + Nicotinamide adenine dinucleotide phosphate  (chloroplast)

2. NADP+ 2'-phosphohydrolase, EC 3.1.3.108
   H2O, water + Nicotinamide adenine dinucleotide phosphate -> Nicotinamide adenine dinucleotide + Orthophosphate  (chloroplast)
   Genes: lcl_NC_050098.1_prot_NP_001357547.1_739 or lcl_NC_050103.1_prot_NP_001152272.1_561
   Note: Evidence and GPR from Uniprot or BRENDA

3. ATP:NADH 2'-phosphotransferase, EC 2.7.1.86
   Adenosine 5-triphosphate + Nicotinamide adenine dinucleotide - reduced -> Nicotinamide adenine dinucleotide phosphate - reduced + Adenosine 5-diphosphate + H+, proton  (chloroplast)
   Genes: Potri.001G256100 or Potri.009G051500 or Potri.T085300 or Potri.011G104400 or Potri.T085900
   Note: Evidence and GPR from Uniprot or BRENDA

Genes: lcl_NC_050098.1_prot_NP_001357547.1_739, lcl_NC_050103.1_prot_NP_001152272.1_561, Potri.001G256100, Potri.009G051500, Potri.T085300, Potri.011G104400, Potri.T085900